Nucleotide salvage pathway in Escherichia coli PA47
Subsystem of AGORA2 Escherichia coli PA47, a genome-scale metabolic model of Escherichia coli PA47, version 2.01. It holds 4 reactions and 4 genes.

1. Adenine Phosphoribosyltransferase (ADPT), EC 2.4.2.7, 2.4.2.8
   Adenine + 5-Phospho-alpha-D-ribose 1-diphosphate -> AMP + Diphosphate  (cytosol)
   Genes: BC45_RS20700
   Rhea 16612; KEGG R00190; MetaNetX MNXR95482

2. Guanine Phosphoribosyltransferase (GUAPRT), EC 2.4.2.22, 2.4.2.7, 2.4.2.8
   Guanine + 5-Phospho-alpha-D-ribose 1-diphosphate -> GMP + Diphosphate  (cytosol)
   Genes: BC45_RS22540 or BC45_RS21890
   Rhea 25427; KEGG R01229; MetaNetX MNXR100409

3. Hypoxanthine Phosphoribosyltransferase (Hypoxanthine) (HXPRT), EC 2.4.2.8
   Hypoxanthine + 5-Phospho-alpha-D-ribose 1-diphosphate -> IMP + Diphosphate  (cytosol)
   Genes: BC45_RS22540
   Rhea 17976; KEGG R01132; MetaNetX MNXR100752

4. uracil phosphoribosyltransferase (UPPRT), EC 2.4.2.9
   5-Phospho-alpha-D-ribose 1-diphosphate + uracil -> Diphosphate + UMP  (cytosol)
   Genes: BC45_RS09235 and unknown gene
   KEGG R00966; MetaNetX MNXR105142

Genes: BC45_RS20700, BC45_RS22540, BC45_RS21890, BC45_RS09235